One subsystem of ecoli_k12_genome (kshitijtandon/fisabio-gapseq-workshop), a genome-scale metabolic model of an organism or community that the file does not name: 3 reactions and 1 gene.

1. NADPH:oxidized-thioredoxin oxidoreductase, EC 1.8.1.9, 1.6.4.5
   H+ + NADPH + trdox → NADP + trdrd  (cytosol)
   Genes: NP_415408.1

2. L-cysteine,glutathione:NADP+ oxidoreductase (disulfide-forming), EC 1.8.1.9, 1.6.4.5
   NADPH + S-Glutathionyl-L-cysteine → GSH + NADP + L-Cysteine  (cytosol)
   Genes: NP_415408.1

3. methaneselenol:NADP+ oxidoreductase, EC 1.8.1.9, 1.6.4.5
   2 H+ + 2 NADPH + Methylselenic acid → 2 H2O + 2 NADP + Methaneselenol  (cytosol)
   Genes: NP_415408.1

Subsystem: thioredoxin pathway